Arginine and proline metabolism in Bacillus cereus 95
Subsystem of AGORA2 Bacillus cereus 95, a genome-scale metabolic model of Bacillus cereus 95, version 2.01. It holds 48 reactions and 78 genes.

1. 5-deoxyadenosine nuclosidase
   5-Deoxyadenosine + H2O => 5-deoxyribose + Adenine  (cytosol)

2. acetylornithine transaminase, EC 2.6.1.11
   N(2)-acetyl-L-ornithine + 2-Oxoglutarate <=> 2-acetamido-5-oxopentanoate + L-glutamate  (cytosol)
   Genes: 526979.3.4503_7.peg

3. glutamate 5-kinase, EC 2.7.2.11
   ATP + L-glutamate => ADP + L-Glutamate 5-phosphate  (cytosol)
   Genes: 526979.3.3286.peg

4. ornithine transacetylase, EC 2.3.1.35
   N(2)-acetyl-L-ornithine + L-glutamate <=> N-acetyl-L-glutamate(2-) + Ornithine  (cytosol)
   Genes: 526979.3.2504_17.peg

5. acetylglutamate kinase, EC 2.7.2.8
   N-acetyl-L-glutamate(2-) + ATP => N-acetyl-L-gamma-glutamyl phosphate(3-) + ADP  (cytosol)
   Genes: 526979.3.4504_19_1.peg

6. L-Arginine:glycine amidinotransferase
   4-Aminobutanoate + L-arginine <=> 4-Guanidinobutanoate + Ornithine  (cytosol)
   Genes: BCERE0016_RS16855 or WP_000667676.1 or BCERE0016_RS03480 or WP_000667661.1

7. 4-Guanidinobutanoate amidinohydrolase
   4-Guanidinobutanoate + H2O <=> 4-Aminobutanoate + Urea  (cytosol)
   Genes: BCERE0016_RS22600 or BCERE0016_RS22605

8. ornithine cyclodeaminase, EC 4.3.1.12
   Ornithine => Ammonium + L-proline  (cytosol)
   Genes: 526979.3.877.peg

9. L-ProlineNADP+ 5-oxidoreductase, EC 1.5.1.2
   NADP+ + L-proline <=> 1-Pyrroline-5-carboxylate + 2 H+ + NADPH  (cytosol)
   Genes: (BCERE0016_RS20395 or BCERE0016_RS14550 or WP_000360702.1 or WP_001041308.1 or WP_000027272.1 or BCERE0016_RS00995 or BCERE0016_RS27290 or WP_000956260.1) or BCERE0016_RS21455

10. L-Proline,2-oxoglutarate:oxygen oxidoreductase (4-hydroxylating), EC 1.14.11.2
   2-Oxoglutarate + O2 + L-proline => trans-4-hydroxy-L-proline + CO2 + Succinate  (cytosol)
   Genes: BCERE0016_RS19900

11. trans-4-Hydroxy-L-proline 2-epimerase, EC 5.1.1.8
   trans-4-hydroxy-L-proline <=> cis-4-Hydroxy-D-proline  (cytosol)
   Genes: BCERE0016_RS13155

12. cis-4-Hydroxy-D-proline:oxygen oxidoreductase (deaminating), EC 1.4.3.3
   cis-4-Hydroxy-D-proline + O2 => 1-Pyrroline-4-hydroxy-2-carboxylate + Hydrogen peroxide + H+  (cytosol)
   Genes: BCERE0016_RS13150

13. 1-Pyrroline-4-hydroxy-2-carboxylate aminohydrolase (decyclizing), EC 3.5.4.22
   1-Pyrroline-4-hydroxy-2-carboxylate + H2O + H+ <=> 2,5-Dioxopentanoate + Ammonium  (cytosol)
   Genes: BCERE0016_RS13165 or BCERE0016_RS20525

14. Proline dehydrogenase (trans-4-Hydroxy-L-proline), EC 1.5.99.8
   trans-4-hydroxy-L-proline + FAD <=> L-1-Pyrroline-3-hydroxy-5-carboxylate + FADH2 + H+  (cytosol)
   Genes: BCERE0016_RS25015

15. L-ProlineNAD+ 5-Oxidoreductase, EC 1.5.1.2, 1.5.99.8
   NAD+ + L-proline => 1-Pyrroline-5-carboxylate + 2 H+ + NADH  (cytosol)
   Genes: BCERE0016_RS27290 or WP_000956260.1 or WP_000027272.1 or BCERE0016_RS00995 or WP_001041308.1 or WP_000360702.1 or BCERE0016_RS14550 or BCERE0016_RS20395

16. Proline Dehydrogenase, EC 1.5.-.-, 1.5.99.8
   FAD + L-proline => 1-Pyrroline-5-carboxylate + FADH2 + H+  (cytosol)
   Genes: BCERE0016_RS25015

17. proline racemase, EC 5.1.1.4
   L-proline <=> D-proline  (cytosol)
   Genes: (WP_001025549.1 or WP_000868749.1) or BCERE0016_RS13155

18. ornithine transaminase, EC 2.6.1.13
   2-Oxoglutarate + Ornithine => L-Glutamate 5-semialdehyde + L-glutamate  (cytosol)
   Genes: BCERE0016_RS05790 or WP_000616648.1

19. Adenosylmethionine Decarboxylase, EC 4.1.1.50
   S-Adenosyl-L-methionine + H+ => S-Adenosylmethioninamine + CO2  (cytosol)
   Genes: BCERE0016_RS26010 or BCERE0016_RS22155

20. allophanate hydrolase, EC 3.5.1.54
   Allophanate + H2O + 3 H+ => 2 CO2 + 2 Ammonium  (cytosol)
   Genes: BCERE0016_RS14830 and BCERE0016_RS14825

21. amidase, EC 3.5.1.4
   4-Guanidinobutanamide + H2O => 4-Guanidinobutanoate + Ammonium  (cytosol)
   Genes: BCERE0016_RS20915

22. amidase, EC 3.5.1.4
   H2O + 2-Phenylacetamide => Ammonium + phenylacetate  (cytosol)
   Genes: BCERE0016_RS20915

23. amidase, EC 3.5.1.4
   Acetamide + H2O => Acetate + Ammonium  (cytosol)
   Genes: BCERE0016_RS20915

24. amidase, EC 3.5.1.4
   Acrylamide + H2O => acrylate + Ammonium  (cytosol)
   Genes: BCERE0016_RS20915

25. Arginine deiminase, EC 3.5.3.6
   L-arginine + H2O => L-citrulline + Ammonium  (cytosol)
   Genes: (WP_000682329.1 or BCERE0016_RS01615) or (BCERE0016_RS01615 or WP_000682329.1)

26. arginine decarboxylase, EC 4.1.1.19
   L-arginine + H+ => agmatinium(2+) + CO2  (cytosol)
   Genes: WP_001075276.1 or BCERE0016_RS19490 or WP_000084880.1

27. agmatinase, EC 3.5.3.11
   agmatinium(2+) + H2O => Putrescine + Urea  (cytosol)
   Genes: BCERE0016_RS26580 or WP_001209825.1

28. Spermidine:putrescine 4-aminobutyltransferase
   Putrescine + Spermidine <=> trimethylenediaminium + Homospermidine  (cytosol)
   Genes: (BCERE0016_RS21315 or WP_000103885.1) or WP_000504765.1

29. Putrescine:putrescine 4-aminobutyltransferase (ammonia-forming)
   2 Putrescine <=> Homospermidine + Ammonium  (cytosol)
   Genes: BCERE0016_RS21315 or WP_000103885.1

30. Carbamate kinase, EC 2.7.2.2
   ATP + CO2 + Ammonium <=> ADP + Carbamoyl phosphate + 2 H+  (cytosol)
   Genes: BCERE0016_RS01600 or WP_000113949.1

31. N-acetylornithine carbamoyltransferase, EC 2.1.3.9
   N(2)-acetyl-L-ornithine + Carbamoyl phosphate => N-Acetyl-L-citrulline + phosphate  (cytosol)
   Genes: WP_000193020.1 or BCERE0016_RS17890 or WP_000019778.1 or BCERE0016_RS16845

32. Creatinine iminohydrolase
   creatinine + H2O + H+ <=> N-Methylhydantoin + Ammonium  (cytosol)
   Genes: BCERE0016_RS20515

33. L-Erythro-4-Hydroxyglutamate:2-Oxoglutarate Aminotransferase, EC 2.6.1.1
   2-Oxoglutarate + erythro-4-hydroxy-L-glutamate(1-) => 4-hydroxy-2-oxoglutarate(2-) + L-glutamate  (cytosol)
   Genes: BCERE0016_RS14965 or BCERE0016_RS07880 or BCERE0016_RS28915 or WP_000761551.1 or BCERE0016_RS19110

34. 2-dehydro-3-deoxy-phosphogluconate aldolase, EC 4.1.2.14
   4-hydroxy-2-oxoglutarate(2-) <=> glyoxylate + Pyruvate  (cytosol)
   Genes: (BCERE0016_RS24165 and unknown gene) or BCERE0016_RS24165

35. gamma-glutamyl-gamma aminobutyric acid dehydrogenase, EC 1.2.1.-
   gamma-glutamyl-gamma-butyraldehyde + H2O + NADP+ <=> gamma-glutamyl-gamma aminobutyric acid + 2 H+ + NADPH  (cytosol)
   Genes: BCERE0016_RS11895 or WP_000414849.1 or WP_001290617.1 or BCERE0016_RS18885

36. gamma-glutamyl-gamma-aminobutyric acid hydrolase, EC 3.5.1.94
   gamma-glutamyl-gamma aminobutyric acid + H2O => 4-Aminobutanoate + L-glutamate  (cytosol)
   Genes: WP_003163853.1

37. Gamma-glutamyl-gamma aminobutyric acid dehydrogenase, NAD, EC 1.2.1.-
   gamma-glutamyl-gamma-butyraldehyde + H2O + NAD+ <=> gamma-glutamyl-gamma aminobutyric acid + 2 H+ + NADH  (cytosol)
   Genes: BCERE0016_RS11895 or BCERE0016_RS18885 or WP_000414849.1 or WP_001290617.1

38. Glutathionylspermidine synthetase, EC 6.3.1.8
   ATP + Reduced glutathione + Spermidine => ADP + Glutathionylspermidine + H+ + phosphate  (cytosol)
   Genes: WP_000287851.1

39. S-Adenosyl-L-methionine:[myelin-basic-protein]-arginine N-omega methyltransferase
   S-Adenosyl-L-methionine + [Myeline basic protein] L-arginine <=> S-Adenosyl-L-homocysteine + H+ + [Myeline basic protein] N(omega)-methyl-L-arginine  (cytosol)
   Genes: WP_000649714.1

40. methylthioadenosine nucleosidase, EC 3.2.2.16
   5-Methylthioadenosine + H2O => 5-Methylthio-D-ribose + Adenine  (cytosol)
   Genes: (BCERE0016_RS23320 or BCERE0016_RS14095 or BCERE0016_RS12065 or WP_000218300.1) and (BCERE0016_RS14095 or BCERE0016_RS12065 or BCERE0016_RS23320)

41. 5-methylthioribose kinase, EC 2.7.1.100
   5-Methylthio-D-ribose + ATP => 5-Methylthio-5-deoxy-D-ribose 1-phosphate + ADP + H+  (cytosol)
   Genes: (BCERE0016_RS01760 or BCERE0016_RS20920) or WP_000033263.1

42. 5-Methylthioribose-1-Phosphate Isomerase, EC 5.3.1.23
   5-Methylthio-5-deoxy-D-ribose 1-phosphate <=> 5-Methylthio-5-deoxy-D-ribulose 1-phosphate  (cytosol)
   Genes: BCERE0016_RS20925 or BCERE0016_RS01755

43. 5-Methylthio-5-Deoxy-D-Ribulose 1-Phosphate Dehydratase, EC 4.2.1.109
   5-Methylthio-5-deoxy-D-ribulose 1-phosphate => 2,3-diketo-5-methylthio-1-phosphopentane + H2O  (cytosol)
   Genes: BCERE0016_RS20895

44. Nitric Oxide Synthase (Intermediate Forming), EC 1.14.13.39
   L-arginine + H+ + NADPH + O2 => H2O + NADP+ + N-(omega)-Hydroxyarginine  (cytosol)
   Genes: BCERE0016_RS26920 or WP_000047612.1

45. N-(omega)-Hydroxyarginine,NADPH:oxygen oxidoreductase (nitric-oxide-forming), EC 1.14.13.165
   NADPH + 2 N-(omega)-Hydroxyarginine + 2 O2 => 2 L-citrulline + 2 H2O + H+ + NADP+ + 2 Nitric oxide  (cytosol)
   Genes: WP_000047612.1 or BCERE0016_RS26920

46. Succinylarginine dihydrolase, EC 2.6.1.69
   2 H2O + 2 H+ + N2-Succinyl-L-arginine => CO2 + 2 Ammonium + N2-Succinyl-L-ornithine  (cytosol)
   Genes: WP_000682329.1 or BCERE0016_RS01615

47. Spermidine acetyltransferase, EC 2.3.1.57
   Acetyl-CoA + Spermidine => N(1)-acetylspermidinium(2+) + CoA + H+  (cytosol)
   Genes: BCERE0016_RS24675

48. Spermidine acetyltransferase (N8), EC 2.3.1.57, 2.6.1.29
   Acetyl-CoA + Spermidine => CoA + H+ + N(8)-acetylspermidinium(2+)  (cytosol)
   Genes: BCERE0016_RS24675

Genes: BCERE0016_RS13165, BCERE0016_RS20525, BCERE0016_RS22600, BCERE0016_RS22605, BCERE0016_RS13155, BCERE0016_RS13150, 526979.3.4504_19_1.peg, WP_000193020.1, BCERE0016_RS17890, WP_000019778.1, BCERE0016_RS16845, 526979.3.4503_7.peg, BCERE0016_RS26010, BCERE0016_RS22155, BCERE0016_RS26580, WP_001209825.1, BCERE0016_RS14830, BCERE0016_RS14825, BCERE0016_RS20915, BCERE0016_RS16855, WP_000667676.1, BCERE0016_RS03480, WP_000667661.1, WP_000682329.1, BCERE0016_RS01615, WP_001075276.1, BCERE0016_RS19490, WP_000084880.1, BCERE0016_RS01600, WP_000113949.1, BCERE0016_RS20515, BCERE0016_RS24165, BCERE0016_RS14965, BCERE0016_RS07880, BCERE0016_RS28915, WP_000761551.1, BCERE0016_RS19110, BCERE0016_RS11895, WP_000414849.1, WP_001290617.1, BCERE0016_RS18885, WP_003163853.1, 526979.3.3286.peg, WP_000287851.1, WP_000649714.1, BCERE0016_RS20895, BCERE0016_RS23320, BCERE0016_RS14095, BCERE0016_RS12065, WP_000218300.1, BCERE0016_RS20925, BCERE0016_RS01755, BCERE0016_RS01760, BCERE0016_RS20920, WP_000033263.1, BCERE0016_RS26920, WP_000047612.1, 526979.3.877.peg, BCERE0016_RS05790, WP_000616648.1, 526979.3.2504_17.peg, BCERE0016_RS20395, BCERE0016_RS14550, WP_000360702.1, WP_001041308.1, WP_000027272.1, BCERE0016_RS00995, BCERE0016_RS27290, WP_000956260.1, BCERE0016_RS21455, BCERE0016_RS19900, BCERE0016_RS25015, WP_001025549.1, WP_000868749.1, BCERE0016_RS21315, WP_000103885.1, WP_000504765.1, BCERE0016_RS24675